AGORA2 Streptococcus pneumoniae gamPNI0373, a genome-scale metabolic model of Streptococcus pneumoniae gamPNI0373: subsystems with one or two reactions

Benzoate degradation
1. 4-oxalocrotonate tautomerase (2HMCOXT), EC 5.3.2.6
   2-Hydroxymuconate <=> 4-Oxalocrotonate  (cytosol)
   Genes: HMPREF1038_RS05760

Butanoate metabolism
1. acetolactate decarboxylase (ACLDC), EC 4.1.1.5
   (S)-2-Acetolactate + H+ => (R)-Acetoin + CO2  (cytosol)
   Genes: HMPREF1038_RS06745
2. acetoin dehydrogenase complex (ACTNDH), EC 2.3.1.190
   (R)-Acetoin + CoA + NAD+ <=> Acetaldehyde + Acetyl-CoA + H+ + NADH  (cytosol)
   Genes: HMPREF1038_RS05095 and HMPREF1038_RS05105 and HMPREF1038_RS05090 and HMPREF1038_RS05100

Fatty acid oxidation
1. Acetyl Coenzyme A Acp Transacylase (ACOATA), EC 2.3.1.38
   acyl carrier protein + Acetyl-CoA <=> Acetyl-ACP + CoA  (cytosol)
   Genes: HMPREF1038_RS02275 and HMPREF1038_RS02300
2. Malonyl Coenzyme A-Acp Transacylase (MCOATA), EC 2.3.1.85
   acyl carrier protein + Malonyl-CoA <=> CoA + Malonyl-[acyl-carrier protein]  (cytosol)
   Genes: HMPREF1038_RS02290

Ascorbate and aldarate metabolism
1. L-ascorbate 6-phosphate lactonase (ASCBPL), EC 3.1.1.-
   L-ascorbate-6-phosphate + H2O => 3-keto-L-gulonate-6-phosphate + H+  (cytosol)
   Genes: HMPREF1038_RS09950

Beta-alanine metabolism
1. Aspartate 1-Decarboxylase (ASP1DC), EC 4.1.1.11, 4.1.1.15
   L-aspartate + H+ => beta-alanine + CO2  (cytosol)

Biotin metabolism
1. biotin-carboxyl-carrier-protein:carbon-dioxide ligase (ADP-forming) (BTNCLi)
   Holocarboxylase (biotin covalent bound to Lys residue of apoC) + ATP + Bicarbonate => ADP + Carboxybiotin-carboxyl-carrier protein + H+ + phosphate  (cytosol)
   Genes: HMPREF1038_RS02305 and HMPREF1038_RS02315 and HMPREF1038_RS09170 and unknown gene

Citric acid cycle
1. fumarate reductase (FRD3), EC 1.3.99.1
   2-Demethylmenaquinol 8 + Fumarate => 2-Demethylmenaquinone 8 + Succinate  (cytosol)

Nucleotide sugar metabolism
1. Glucose-1-Phosphate Thymidylyltransferase (G1PTT), EC 2.7.7.24
   dTTP + D-Glucose 1-phosphate + H+ => dTDP-glucose(2-) + Diphosphate  (cytosol)
   Genes: HMPREF1038_RS02030
2. DTDPglucose 4, 6-Dehydratase (TDPGDH), EC 4.2.1.46
   dTDP-glucose(2-) => dTDP-4-dehydro-6-deoxy-alpha-D-glucose(2-) + H2O  (cytosol)
   Genes: HMPREF1038_RS02005 or HMPREF1038_RS02040

Lipopolysaccharide biosynthesis
1. Glucosyltransferase IV, reversible (GLCTR4r), EC 2.4.1.-
   phosphate + Sucrose <=> D-Fructose + D-Glucose 1-phosphate  (cytosol)
   Genes: HMPREF1038_RS09140

tRNA Charging
1. glutamyl-tRNA reductase (GLUTRR), EC 1.2.1.70
   L-Glutamyl-tRNA(Glu) + H+ + NADPH => L-Glutamate 1-semialdehyde + NADP+ + tRNA (Glu)  (cytosol)
2. Glutamyl-tRNA synthetase (GLUTRS), EC 6.1.1.17
   ATP + L-glutamate + tRNA (Glu) => AMP + L-Glutamyl-tRNA(Glu) + Diphosphate  (cytosol)
   Genes: HMPREF1038_RS10220

Miscellaneous
1. Carboxylic Acid Dissociation (H2CO3D), EC 4.2.1.1
   CO2 + H2O <=> H+ + Bicarbonate  (cytosol)
   Genes: HMPREF1038_RS00430

Biosynthesis of siderophore group nonribosomal peptides
1. isochorismatase (ICHORT), EC 3.3.2.1
   H2O + Isochorismate => 2,3-Dihydro-2,3-dihydroxybenzoate + Pyruvate  (cytosol)
   Genes: HMPREF1038_RS08460

Oxidative phosphorylation
1. Inorganic Diphosphatase (PPA), EC 3.6.1.1
   H2O + Diphosphate => H+ + 2 phosphate  (cytosol)
   Genes: HMPREF1038_RS07425

Lipoate metabolism
1. RE1944 (RE1944C), EC 2.3.1.65
   ATP + Lipoate <=> lipoyl-AMP(1-) + Diphosphate  (cytosol)
   Genes: HMPREF1038_RS05110

ROS detoxification
1. Superoxide Dismutase (SPODM), EC 1.15.1.1
   2 H+ + 2 superoxide => Hydrogen peroxide + O2  (cytosol)
   Genes: HMPREF1038_RS03820
2. hydrogen peroxide reductase (thioredoxin) (THIORDXi), EC 1.11.1.7
   Hydrogen peroxide + Reduced thioredoxin => 2 H2O + Oxidized thioredoxin  (cytosol)
   Genes: HMPREF1038_RS08520

Others
1. Peptide-methionine thioredoxin-disulfide S-oxidoreductase (TRDOXOX)
   H2O + Peptide-L-methionine + Oxidized thioredoxin <=> Peptide-L-methionine (R)-S-oxide + Reduced thioredoxin  (cytosol)
   Genes: HMPREF1038_RS06580 or HMPREF1038_RS03375

Sulfur metabolism
1. Thioredoxin reductase (EC 1.8.1.9) (TRDRr)
   H+ + NADPH + Oxidized thioredoxin <=> NADP+ + Reduced thioredoxin  (cytosol)
   Genes: HMPREF1038_RS07575 or HMPREF1038_RS07060

Methane metabolism
1. D-Xylulose-5-phosphate:formaldehyde glycolaldehydetransferase (X5PGAT)
   formaldehyde + D-xylulose 5-phosphate(2-) <=> glycerone + Glyceraldehyde 3-phosphate  (cytosol)

Unassigned
1. ATP:(R)-Glycerate 3-Phosphotransferase Ec:2.7.1.31 (r0339)
   ATP + D-glycerate => 3-Phospho-D-glycerate + ADP + H+  (cytosol)
   Genes: HMPREF1038_RS02880 or HMPREF1038_RS05180 or HMPREF1038_RS00180